One subsystem of AGORA2 uncultured Clostridium sp ERR1022438, a genome-scale metabolic model of uncultured Clostridium sp ERR1022438, version 2.01: 4 reactions and 9 genes.

1. Oxaloacetate Decarboxylase, EC 1.1.1.38, 1.1.1.40, 4.1.1.-, 4.1.1.3
   H+ + Oxaloacetate -> CO2 + Pyruvate  (cytosol)
   Genes: (uncultured_Clostridium_sp_ERR1022438.RAST.CDS.757 or uncultured_Clostridium_sp_ERR1022438.RAST.CDS.2666 or uncultured_Clostridium_sp_ERR1022438.RAST.CDS.3028 or uncultured_Clostridium_sp_ERR1022438.RAST.CDS.5220) or (uncultured_Clostridium_sp_ERR1022438.RAST.CDS.2813 or uncultured_Clostridium_sp_ERR1022438.RAST.CDS.758)

2. ATP:(R)-Glycerate 3-Phosphotransferase Ec:2.7.1.31
   ATP + D-glycerate -> 3-Phospho-D-glycerate + ADP + H+  (cytosol)
   Genes: uncultured_Clostridium_sp_ERR1022438.RAST.CDS.4105 or uncultured_Clostridium_sp_ERR1022438.RAST.CDS.5943

3. Isocitrate:NADP+ Oxidoreductase (Decarboxylating) Ec:1.1.1.42
   Isocitrate + NADP+ <-> oxalatosuccinate(3-) + H+ + NADPH  (cytosol)
   Genes: uncultured_Clostridium_sp_ERR1022438.RAST.CDS.2636

4. Oxalosuccinate:NADP+ Oxidoreductase (Decarboxylating) Ec:1.1.1.42
   oxalatosuccinate(3-) + H+ -> 2-Oxoglutarate + CO2  (cytosol)
   Genes: uncultured_Clostridium_sp_ERR1022438.RAST.CDS.2636

Subsystem: Unassigned